A KEGG organism pathway
Organism: Campylobacter jejuni subsp. jejuni MTVDSCj20 (Prokaryotes > Bacteria > Campylobacterota > Campylobacter) (part 2 of 2)
The steps and any description are KEGG's general ones. This genome's genes are matched to them by orthology.

## Further reactions
- Prephenate <=> Phenylpyruvate. Prephenate <=> Phenylpyruvate + H2O + CO2 (R01373, EC 4.2.1.51). Catalysed by chorismate mutase / prephenate dehydratase: pheA.
- Phenylpyruvate <=> L-Phenylalanine. L-Phenylalanine + 2-Oxoglutarate <=> Phenylpyruvate + L-Glutamate (R00694, EC 2.6.1.1, 2.6.1.9). Catalysed by aspartate aminotransferase: aspB (MTVDSCj20_0771); histidinol-phosphate aminotransferase: hisC.
- L-Arogenate <=> L-Phenylalanine. L-Arogenate <=> L-Phenylalanine + H2O + CO2 (R00691, EC 4.2.1.51). Catalysed by chorismate mutase / prephenate dehydratase: pheA.
- trans,trans-Farnesyl diphosphate <=> di-trans,poly-cis-Undecaprenyl diphosphate. trans,trans-Farnesyl diphosphate + 8 Isopentenyl diphosphate <=> di-trans,poly-cis-Undecaprenyl diphosphate + 8 Diphosphate (R06447, EC 2.5.1.31). Catalysed by undecaprenyl diphosphate synthase: uppS (MTVDSCj20_0829).
- trans,trans-Farnesyl diphosphate <=> all-trans-Octaprenyl diphosphate. trans,trans-Farnesyl diphosphate + 5 Isopentenyl diphosphate <=> all-trans-Octaprenyl diphosphate + 5 Diphosphate (R09248, EC 2.5.1.90). Catalysed by octaprenyl-diphosphate synthase: ispB (MTVDSCj20_0558).
- Acyl-carrier protein + Malonyl-CoA <=> Malonyl-[acyl-carrier protein]. Malonyl-CoA + Acyl-carrier protein <=> CoA + Malonyl-[acyl-carrier protein] (R01626, EC 2.3.1.39). Catalysed by [acyl-carrier-protein] S-malonyltransferase: fabD (MTVDSCj20_0113).
- Acetyl-CoA <=> Malonyl-CoA. ATP + Acetyl-CoA + HCO3- <=> ADP + Orthophosphate + Malonyl-CoA (R00742, EC 6.4.1.2). Catalysed by acetyl-CoA carboxylase, biotin carboxylase subunit: accC (MTVDSCj20_1296); acetyl-CoA carboxylase carboxyl transferase subunit alpha: accA (MTVDSCj20_0417); acetyl-CoA carboxylase carboxyl transferase subunit beta: accD (MTVDSCj20_0124); acetyl-CoA carboxylase biotin carboxyl carrier protein: accB (MTVDSCj20_1297).
- Acetate <=> Acetyl-CoA. ATP + Acetate + CoA <=> AMP + Diphosphate + Acetyl-CoA (R00235, EC 6.2.1.1). Catalysed by acetyl-CoA synthetase: acs (MTVDSCj20_1497).
- Malonyl-CoA <=> Dodecanoyl-[acyl-carrier protein]. Malonyl-CoA + Acetyl-CoA <=> Dodecanoyl-[acyl-carrier protein] (R11671). Catalysed by 3-oxoacyl-[acyl-carrier protein] reductase: fabG (MTVDSCj20_0409); enoyl-[acyl-carrier protein] reductase I: fabI (MTVDSCj20_1376); [acyl-carrier-protein] S-malonyltransferase: fabD.
- L-Aspartate <=> Oxaloacetate. L-Aspartate + 2-Oxoglutarate <=> Oxaloacetate + L-Glutamate (R00355, EC 2.6.1.1). Catalysed by aspartate aminotransferase: aspB.
- Oxaloacetate <=> Phosphoenolpyruvate. ATP + Oxaloacetate <=> ADP + Phosphoenolpyruvate + CO2 (R00341, EC 4.1.1.49). Catalysed by phosphoenolpyruvate carboxykinase (ATP): pckA (MTVDSCj20_0928).
- Pyruvate <=> Phosphoenolpyruvate. ATP + Pyruvate <=> ADP + Phosphoenolpyruvate (R00200, EC 2.7.1.40). Catalysed by pyruvate kinase: pykF (MTVDSCj20_0362).
- Pyruvate <=> Acetyl-CoA. 2 Reduced ferredoxin + Acetyl-CoA + CO2 + 2 H+ <=> 2 Oxidized ferredoxin + Pyruvate + CoA (R01196, EC 1.2.7.1, 1.2.7.11). Catalysed by 2-oxoglutarate/2-oxoacid ferredoxin oxidoreductase subunit alpha: oorA (MTVDSCj20_0553); 2-oxoglutarate/2-oxoacid ferredoxin oxidoreductase subunit beta: oorB (MTVDSCj20_0554); pyruvate-ferredoxin/flavodoxin oxidoreductase: por (MTVDSCj20_1441).
- 4-Coumarate <=> 4-Hydroxystyrene. 4-Coumarate <=> 4-Hydroxystyrene + CO2 (R02952, EC 4.1.1.102). Catalysed by flavin prenyltransferase: ubiX.
- L-Tyrosine <=> 3-(4-Hydroxyphenyl)pyruvate. L-Tyrosine + 2-Oxoglutarate <=> 3-(4-Hydroxyphenyl)pyruvate + L-Glutamate (R00734, EC 2.6.1.1, 2.6.1.9). Catalysed by aspartate aminotransferase: aspB; histidinol-phosphate aminotransferase: hisC.
- Dimethylallyl diphosphate <=> tRNA containing 6-isopentenyladenosine. Dimethylallyl diphosphate + tRNA adenine <=> Diphosphate + tRNA containing 6-isopentenyladenosine (R01122, EC 2.5.1.75). Catalysed by tRNA dimethylallyltransferase: miaA (MTVDSCj20_0164).
- Dimethylallyl diphosphate <=> 1-Hydroxy-2-methyl-2-butenyl 4-diphosphate. Dimethylallyl diphosphate + 2 Oxidized ferredoxin + H2O <=> 1-Hydroxy-2-methyl-2-butenyl 4-diphosphate + 2 Reduced ferredoxin + 2 H+ (R08210, EC 1.17.7.4). Catalysed by 4-hydroxy-3-methylbut-2-en-1-yl diphosphate reductase: ispH.
- Chorismate <=> 3-[(1-Carboxyvinyl)oxy]benzoate. Chorismate <=> 3-[(1-Carboxyvinyl)oxy]benzoate + H2O (R10666, EC 4.2.1.151). Catalysed by chorismate dehydratase: mqnA2 (MTVDSCj20_1291).
- 3-[(1-Carboxyvinyl)oxy]benzoate <=> 6-Amino-6-deoxyfutalosine. S-Adenosyl-L-methionine + 3-[(1-Carboxyvinyl)oxy]benzoate + H2O <=> 6-Amino-6-deoxyfutalosine + L-Methionine + HCO3- (R10667, EC 2.5.1.120). Catalysed by aminodeoxyfutalosine synthase: MTVDSCj20_1349.
- 6-Amino-6-deoxyfutalosine <=> Dehypoxanthine futalosine. 6-Amino-6-deoxyfutalosine + H2O <=> Dehypoxanthine futalosine + Adenine (R10668, EC 3.2.2.30). Catalysed by adenosylhomocysteine/aminodeoxyfutalosine nucleosidase: pfs (MTVDSCj20_0114).
- Dehypoxanthine futalosine <=> Cyclic dehypoxanthine futalosine. Dehypoxanthine futalosine + S-Adenosyl-L-methionine <=> Cyclic dehypoxanthine futalosine + 5'-Deoxyadenosine + L-Methionine (R08588, EC 1.21.98.1). Catalysed by cyclic dehypoxanthinyl futalosine synthase: mqnC (MTVDSCj20_0435).
- Cyclic dehypoxanthine futalosine <=> 1,4-Dihydroxy-6-naphthoate. Cyclic dehypoxanthine futalosine <=> 1,4-Dihydroxy-6-naphthoate + Glycerone (R08589, EC 4.1.99.29). Catalysed by 5,8-dihydroxy-2-naphthoate synthase: mqnD (MTVDSCj20_1639).
- 6-Amino-6-deoxyfutalosine <=> Futalosine. 6-Amino-6-deoxyfutalosine + H2O <=> Futalosine + Ammonia (R10695, EC 3.5.4.40). Catalysed by aminodeoxyfutalosine deaminase: MTVDSCj20_0065.
- 2-Oxoglutarate <=> Succinyl-CoA. 2 Reduced ferredoxin + Succinyl-CoA + CO2 + 2 H+ <=> 2 Oxidized ferredoxin + 2-Oxoglutarate + CoA (R01197, EC 1.2.7.11, 1.2.7.3). Catalysed by 2-oxoglutarate/2-oxoacid ferredoxin oxidoreductase subunit alpha: oorA; 2-oxoglutarate/2-oxoacid ferredoxin oxidoreductase subunit beta: oorB; 2-oxoglutarate ferredoxin oxidoreductase subunit delta: oorD (MTVDSCj20_0552); 2-oxoglutarate ferredoxin oxidoreductase subunit gamma: oorC (MTVDSCj20_0555).
- L-Glutamate <=> 2-Oxoglutarate. 2 L-Glutamate + NADP+ <=> L-Glutamine + 2-Oxoglutarate + NADPH + H+ (R00114, EC 1.4.1.13). Catalysed by glutamate synthase (NADPH) large chain: gltB (MTVDSCj20_0007); glutamate synthase (NADPH) small chain: gltD (MTVDSCj20_0008).
- L-Glutamate <=> L-Glutamyl 5-phosphate. ATP + L-Glutamate <=> ADP + L-Glutamyl 5-phosphate (R00239, EC 2.7.2.11). Catalysed by glutamate 5-kinase: proB (MTVDSCj20_0094).
- L-Glutamate <=> N-Acetyl-L-glutamate. Acetyl-CoA + L-Glutamate <=> CoA + N-Acetyl-L-glutamate (R00259, EC 2.3.1.1). Catalysed by N-acetylglutamate synthase: argO (MTVDSCj20_0203).
- N-Acetyl-L-glutamate <=> N-Acetyl-L-glutamate 5-phosphate. ATP + N-Acetyl-L-glutamate <=> ADP + N-Acetyl-L-glutamate 5-phosphate (R02649, EC 2.7.2.8). Catalysed by acetylglutamate kinase: argB (MTVDSCj20_0204).
- Uroporphyrinogen I <=> Coproporphyrinogen I. Uroporphyrinogen I <=> Coproporphyrinogen I + 4 CO2 (R04972, EC 4.1.1.37). Catalysed by uroporphyrinogen decarboxylase: hemE.
- Heme <=> Biliverdin-IX-delta. Heme + 3 Reduced acceptor + 3 Oxygen <=> Biliverdin-IX-delta + CO + Fe2+ + 3 Acceptor + 3 H2O (R11816, EC 1.14.99.58). Catalysed by heme oxygenase (biliverdin-IX-beta and delta-forming): chuZ (MTVDSCj20_1570).
- 3-Phospho-D-glycerate <=> 3-Phospho-D-glyceroyl phosphate. ATP + 3-Phospho-D-glycerate <=> ADP + 3-Phospho-D-glyceroyl phosphate (R01512, EC 2.7.2.3). Catalysed by phosphoglycerate kinase: pgk (MTVDSCj20_1378).
- 3-Phospho-D-glycerate <=> 3-Phosphonooxypyruvate. 3-Phospho-D-glycerate + NAD+ <=> 3-Phosphonooxypyruvate + NADH + H+ (R01513, EC 1.1.1.95). Catalysed by D-3-phosphoglycerate dehydrogenase / 2-oxoglutarate reductase: serA (MTVDSCj20_0888).
- L-Serine <=> Pyruvate. L-Serine <=> Pyruvate + Ammonia (R00220, EC 4.3.1.17, 4.3.1.19). Catalysed by L-serine dehydratase: sdaA (MTVDSCj20_1585); threonine dehydratase: ilvA (MTVDSCj20_0833).
- L-Serine <=> O-Phospho-L-serine. O-Phospho-L-serine + H2O <=> L-Serine + Orthophosphate (R00582, EC 3.1.3.3). Catalysed by phosphoserine phosphatase: serB (MTVDSCj20_0257).
- O-Phospho-L-serine <=> 3-Phosphonooxypyruvate. O-Phospho-L-serine + 2-Oxoglutarate <=> 3-Phosphonooxypyruvate + L-Glutamate (R04173, EC 2.6.1.52). Catalysed by phosphoserine aminotransferase: serC (MTVDSCj20_0298).
- L-Cystathionine <=> L-Homocysteine. L-Cystathionine + H2O <=> L-Homocysteine + Ammonia + Pyruvate (R01286, EC 4.4.1.13). Catalysed by cysteine-S-conjugate beta-lyase: metC (MTVDSCj20_1370).
- 2-(2'-Methylthio)ethylmalic acid <=> 3-(2'-Methylthio)ethylmalic acid (R08620, EC 4.2.1.170). Catalysed by 3-isopropylmalate/(R)-2-methylmalate dehydratase large subunit: leuC.
- 2-Oxo-5-methylthiopentanoic acid <=> Homomethionine. 2-Oxo-5-methylthiopentanoic acid + L-Amino acid <=> Homomethionine + 2-Oxo acid (R08622, EC 2.6.1.-). Catalysed by branched-chain amino acid aminotransferase: ilvE.
- L-Homocysteine <=> L-Methionine. 5-Methyltetrahydropteroyltri-L-glutamate + L-Homocysteine <=> Tetrahydropteroyltri-L-glutamate + L-Methionine (R04405, EC 2.1.1.14). Catalysed by 5-methyltetrahydropteroyltriglutamate--homocysteine methyltransferase: metE (MTVDSCj20_1206).
- 2-Phospho-D-glycerate <=> Phosphoenolpyruvate. 2-Phospho-D-glycerate <=> Phosphoenolpyruvate + H2O (R00658, EC 4.2.1.11). Catalysed by enolase 1/2/3: eno (MTVDSCj20_1637).
- 2-Phospho-D-glycerate <=> 3-Phospho-D-glycerate (R01518, EC 5.4.2.12). Catalysed by 2,3-bisphosphoglycerate-independent phosphoglycerate mutase: pgm (MTVDSCj20_0408).
- Ammonia <=> L-Glutamine. L-Glutamine + H2O <=> L-Glutamate + Ammonia (R00256, EC 3.5.1.2, 6.3.5.5). Catalysed by carbamoyl-phosphate synthase large subunit: carB; carbamoyl-phosphate synthase small subunit: carA; phosphoribosylformylglycinamidine synthase subunit PurQ / glutaminase: purQ (MTVDSCj20_0534).
- L-Proline <=> (S)-1-Pyrroline-5-carboxylate. L-Proline + NAD+ <=> (S)-1-Pyrroline-5-carboxylate + NADH + H+ (R01248, EC 1.5.1.2). Catalysed by pyrroline-5-carboxylate reductase: proC (MTVDSCj20_1080).
- L-Proline <=> (S)-1-Pyrroline-5-carboxylate. L-Proline + NADP+ <=> (S)-1-Pyrroline-5-carboxylate + NADPH + H+ (R01251, EC 1.5.1.2). Catalysed by pyrroline-5-carboxylate reductase: proC.
- L-Proline <=> (S)-1-Pyrroline-5-carboxylate. L-Proline + Quinone <=> (S)-1-Pyrroline-5-carboxylate + Hydroquinone (R01253, EC 1.5.5.2). Catalysed by RHH-type transcriptional regulator, proline utilization regulon repressor / proline dehydrogenase / delta 1-pyrroline-5-carboxylate dehydrogenase: putA (MTVDSCj20_1468).
- CDP-diacylglycerol <=> Phosphatidylserine. CDP-diacylglycerol + L-Serine <=> CMP + Phosphatidylserine (R01800, EC 2.7.8.8). Catalysed by CDP-diacylglycerol---serine O-phosphatidyltransferase: pssA (MTVDSCj20_1118).
- Phosphatidylserine <=> Phosphatidylethanolamine. Phosphatidylserine <=> Phosphatidylethanolamine + CO2 (R02055, EC 4.1.1.65). Catalysed by phosphatidylserine decarboxylase: psd (MTVDSCj20_0852), MTVDSCj20_1119.
- Phosphatidate <=> CDP-diacylglycerol. CTP + Phosphatidate <=> Diphosphate + CDP-diacylglycerol (R01799, EC 2.7.7.41). Catalysed by phosphatidate cytidylyltransferase: cdsA (MTVDSCj20_1325).
- Phosphatidate <=> 1-Acyl-sn-glycerol 3-phosphate. Phosphatidate + CoA <=> 1-Acyl-sn-glycerol 3-phosphate + Acyl-CoA (R02241, EC 2.3.1.51). Catalysed by 1-acyl-sn-glycerol-3-phosphate acyltransferase: plsC (MTVDSCj20_0536).
- 1,2-Diacyl-sn-glycerol <=> Phosphatidate. ATP + 1,2-Diacyl-sn-glycerol <=> ADP + Phosphatidate (R02240, EC 2.7.1.107). Catalysed by diacylglycerol kinase (ATP): dgkA (MTVDSCj20_0233).
- Phosphatidylcholine <=> (9Z,12Z,15Z)-Octadecatrienoic acid. Phosphatidylcholine + H2O <=> 1-Acyl-sn-glycero-3-phosphocholine + (9Z,12Z,15Z)-Octadecatrienoic acid (R07859, EC 3.1.1.4). Catalysed by phospholipase A1/A2: pldA (MTVDSCj20_1329).
- Phosphatidylcholine <=> (9Z,12Z,15Z)-Octadecatrienoic acid. Phosphatidylcholine + H2O <=> 2-Acyl-sn-glycero-3-phosphocholine + (9Z,12Z,15Z)-Octadecatrienoic acid (R07860, EC 3.1.1.32). Catalysed by phospholipase A1/A2: pldA.
- ADP <=> ATP. ATP + NDP <=> ADP + Nucleoside triphosphate (R00331, EC 2.7.4.6). Catalysed by nucleoside-diphosphate kinase: ndk (MTVDSCj20_0304).
- L-Glutamate 5-semialdehyde <=> L-Glutamyl 5-phosphate. L-Glutamate 5-semialdehyde + Orthophosphate + NADP+ <=> L-Glutamyl 5-phosphate + NADPH + H+ (R03313, EC 1.2.1.41). Catalysed by glutamate-5-semialdehyde dehydrogenase: proA (MTVDSCj20_0576).
- N-Acetyl-L-glutamate 5-semialdehyde <=> N-Acetyl-L-glutamate 5-phosphate. N-Acetyl-L-glutamate 5-semialdehyde + Orthophosphate + NADP+ <=> N-Acetyl-L-glutamate 5-phosphate + NADPH + H+ (R03443, EC 1.2.1.38). Catalysed by N-acetyl-gamma-glutamyl-phosphate reductase: argC (MTVDSCj20_0202).
- sn-Glycerol 3-phosphate <=> Glycerone phosphate. sn-Glycerol 3-phosphate + NAD+ <=> Glycerone phosphate + NADH + H+ (R00842, EC 1.1.1.94). Catalysed by glycerol-3-phosphate dehydrogenase (NAD(P)+): gpsA (MTVDSCj20_1201).
- sn-Glycerol 3-phosphate <=> Glycerone phosphate. sn-Glycerol 3-phosphate + NADP+ <=> Glycerone phosphate + NADPH + H+ (R00844, EC 1.1.1.94). Catalysed by glycerol-3-phosphate dehydrogenase (NAD(P)+): gpsA.
- sn-Glycerol 3-phosphate <=> 1-Acyl-sn-glycerol 3-phosphate. Acyl phosphate + sn-Glycerol 3-phosphate <=> 1-Acyl-sn-glycerol 3-phosphate + Orthophosphate (R12241, EC 2.3.1.275). Catalysed by acyl phosphate:glycerol-3-phosphate acyltransferase: plsY (MTVDSCj20_0329).
- D-Ribulose 5-phosphate <=> D-Xylulose 5-phosphate (R01529, EC 5.1.3.1). Catalysed by ribulose-phosphate 3-epimerase: rpe (MTVDSCj20_0423).
- 2-Polyprenyl-6-methoxy-1,4-benzoquinone <=> 2-Polyprenyl-3-methyl-6-methoxy-1,4-benzoquinone. 2-Polyprenyl-6-methoxy-1,4-benzoquinone + S-Adenosyl-L-methionine <=> 2-Polyprenyl-3-methyl-6-methoxy-1,4-benzoquinone + S-Adenosyl-L-homocysteine (R08774). Catalysed by demethylmenaquinone methyltransferase / 2-methoxy-6-polyprenyl-1,4-benzoquinol methylase: ubiE.
- D-Fructose 1,6-bisphosphate <=> Glycerone phosphate + D-Glyceraldehyde 3-phosphate (R01068, EC 4.1.2.13). Catalysed by fructose-bisphosphate aldolase, class II: fbaA (MTVDSCj20_0617).
- D-Glyceraldehyde 3-phosphate <=> Glycerone phosphate (R01015, EC 5.3.1.1). Catalysed by triosephosphate isomerase (TIM): tpiA (MTVDSCj20_1377).
- D-Glyceraldehyde 3-phosphate <=> 3-Phospho-D-glyceroyl phosphate. D-Glyceraldehyde 3-phosphate + Orthophosphate + NAD+ <=> 3-Phospho-D-glyceroyl phosphate + NADH + H+ (R01061, EC 1.2.1.12). Catalysed by glyceraldehyde 3-phosphate dehydrogenase (phosphorylating): gapA (MTVDSCj20_1379).
- D-Glyceraldehyde 3-phosphate + D-Fructose 6-phosphate <=> D-Erythrose 4-phosphate + D-Xylulose 5-phosphate. D-Fructose 6-phosphate + D-Glyceraldehyde 3-phosphate <=> D-Erythrose 4-phosphate + D-Xylulose 5-phosphate (R01067, EC 2.2.1.1). Catalysed by transketolase: tkt (MTVDSCj20_1606).
- D-Glyceraldehyde 3-phosphate + Sedoheptulose 7-phosphate <=> D-Xylulose 5-phosphate + D-Ribose 5-phosphate. Sedoheptulose 7-phosphate + D-Glyceraldehyde 3-phosphate <=> D-Ribose 5-phosphate + D-Xylulose 5-phosphate (R01641, EC 2.2.1.1). Catalysed by transketolase: tkt.
- D-Ribose 5-phosphate <=> 5-Phospho-alpha-D-ribose 1-diphosphate. ATP + D-Ribose 5-phosphate <=> AMP + 5-Phospho-alpha-D-ribose 1-diphosphate (R01049, EC 2.7.6.1). Catalysed by ribose-phosphate pyrophosphokinase: prs (MTVDSCj20_0914).
- D-Ribose 5-phosphate <=> D-Ribulose 5-phosphate (R01056, EC 5.3.1.6). Catalysed by ribose 5-phosphate isomerase B: rpiB (MTVDSCj20_0921).
- D-Glyceraldehyde 3-phosphate + Sedoheptulose 7-phosphate <=> D-Erythrose 4-phosphate + D-Fructose 6-phosphate. Sedoheptulose 7-phosphate + D-Glyceraldehyde 3-phosphate <=> D-Erythrose 4-phosphate + D-Fructose 6-phosphate (R08575, EC 2.2.1.2). Catalysed by transaldolase: tal (MTVDSCj20_0256).
- D-Fructose 6-phosphate <=> D-Fructose 1,6-bisphosphate. D-Fructose 1,6-bisphosphate + H2O <=> D-Fructose 6-phosphate + Orthophosphate (R00762, EC 3.1.3.11). Catalysed by fructose-1,6-bisphosphatase I: fbp (MTVDSCj20_0845).
- Indole <=> L-Tryptophan. L-Serine + Indole <=> L-Tryptophan + H2O (R00674, EC 4.2.1.20). Catalysed by tryptophan synthase alpha chain: trpA; tryptophan synthase beta chain: trpB.
- L-Arginine <=> Agmatine. L-Arginine <=> Agmatine + CO2 (R00566, EC 4.1.1.19). Catalysed by arginine decarboxylase: speA (MTVDSCj20_0773).
- Agmatine <=> N-Carbamoylputrescine. Agmatine + H2O <=> N-Carbamoylputrescine + Ammonia (R01416, EC 3.5.3.12). Catalysed by agmatine deiminase: aguA (MTVDSCj20_0958).
- Agmatine <=> N1-[(S)-3-amino-3-carboxypropyl]agmatine. N1-[(S)-3-amino-3-carboxypropyl]agmatine + NADP+ + H2O <=> Agmatine + L-Aspartate 4-semialdehyde + NADPH + H+ (R13291, EC 1.5.1.55). Catalysed by carboxyaminopropylagmatine dehydrogenase: MTVDSCj20_0169.
- N1-[(S)-3-amino-3-carboxypropyl]agmatine <=> N1-(3-Aminopropyl)agmatine. N1-[(S)-3-amino-3-carboxypropyl]agmatine <=> N1-(3-Aminopropyl)agmatine + CO2 (R13284, EC 4.1.1.127). Catalysed by carboxyaminopropylagmatine decarboxylase: nspC (MTVDSCj20_1479).
- Prephenate <=> 3-(4-Hydroxyphenyl)pyruvate. Prephenate + NAD+ <=> 3-(4-Hydroxyphenyl)pyruvate + CO2 + NADH + H+ (R01728, EC 1.3.1.12). Catalysed by prephenate dehydrogenase: tyrA (MTVDSCj20_0127).
- Isocitrate <=> Oxalosuccinate. Isocitrate + NADP+ <=> Oxalosuccinate + NADPH + H+ (R01899, EC 1.1.1.42). Catalysed by isocitrate dehydrogenase: icd (MTVDSCj20_0548).
- Oxalosuccinate <=> 2-Oxoglutarate. Oxalosuccinate <=> 2-Oxoglutarate + CO2 (R00268, EC 1.1.1.42). Catalysed by isocitrate dehydrogenase: icd.
- (S)-Malate <=> Oxaloacetate. (S)-Malate + Quinone <=> Oxaloacetate + Hydroquinone (R00361, EC 1.1.5.4). Catalysed by malate dehydrogenase (quinone): mqo (MTVDSCj20_0363).
- (S)-Malate <=> Fumarate. (S)-Malate <=> Fumarate + H2O (R01082, EC 4.2.1.2). Catalysed by fumarate hydratase, class II: fumC (MTVDSCj20_1346).
- D-Glucose 1-phosphate <=> alpha-D-Glucose 6-phosphate (R00959, EC 5.4.2.2). Catalysed by phosphomannomutase / phosphoglucomutase: MTVDSCj20_1383.
- alpha-D-Glucose 6-phosphate <=> beta-D-Glucose 6-phosphate (R02739, EC 5.3.1.9). Catalysed by glucose-6-phosphate isomerase: pgi (MTVDSCj20_1495).
- alpha-D-Glucose 6-phosphate <=> beta-D-Fructose 6-phosphate (R02740, EC 5.3.1.9). Catalysed by glucose-6-phosphate isomerase: pgi.
- alpha-D-Glucose 6-phosphate <=> D-Fructose 6-phosphate (R13199, EC 5.3.1.9). Catalysed by glucose-6-phosphate isomerase: pgi.
- D-Glucose 1-phosphate <=> D-Glucose 6-phosphate (R08639, EC 5.4.2.2). Catalysed by phosphomannomutase / phosphoglucomutase: MTVDSCj20_1383.
- D-Glucose 6-phosphate <=> D-Fructose 6-phosphate (R00771, EC 5.3.1.9). Catalysed by glucose-6-phosphate isomerase: pgi.
- 1D-myo-Inositol 3-phosphate <=> myo-Inositol. 1D-myo-Inositol 3-phosphate + H2O <=> myo-Inositol + Orthophosphate (R01187, EC 3.1.3.25). Catalysed by myo-inositol-1(or 4)-monophosphatase: MTVDSCj20_0125.
- Succinate <=> Succinyl-CoA. ATP + Succinate + CoA <=> ADP + Orthophosphate + Succinyl-CoA (R00405, EC 6.2.1.5). Catalysed by succinyl-CoA synthetase alpha subunit: sucD (MTVDSCj20_0551); succinyl-CoA synthetase beta subunit: sucC (MTVDSCj20_0550).
- Succinate <=> Fumarate. Quinone + Succinate <=> Hydroquinone + Fumarate (R02164, EC 1.3.5.1). Catalysed by succinate dehydrogenase flavoprotein subunit: frdA (MTVDSCj20_0379); succinate dehydrogenase iron-sulfur subunit: mfrB (MTVDSCj20_0412); succinate dehydrogenase cytochrome b subunit: mfrE (MTVDSCj20_0413); succinate dehydrogenase iron-sulfur subunit: frdB (MTVDSCj20_0380); succinate dehydrogenase subunit C: frdC (MTVDSCj20_0378).
- L-Threonine <=> 2-Oxobutanoate. L-Threonine <=> 2-Oxobutanoate + Ammonia (R00996, EC 4.3.1.19). Catalysed by threonine dehydratase: ilvA.
- Fe-coproporphyrin III <=> Coproporphyrin III. Fe-coproporphyrin III + 2 H+ <=> Coproporphyrin III + Fe2+ (R11329, EC 4.99.1.9). Catalysed by protoporphyrin/coproporphyrin ferrochelatase: hemH.
- Aminofructose 6-phosphate <=> Iminoerythrose 4-phosphate. Aminofructose 6-phosphate + D-Ribose 5-phosphate <=> Iminoerythrose 4-phosphate + Sedoheptulose 7-phosphate (R06590, EC 2.2.1.1). Catalysed by transketolase: tkt.
- AMP <=> ADP. ATP + AMP <=> 2 ADP (R00127, EC 2.7.4.3). Catalysed by adenylate kinase: adk (MTVDSCj20_0656).
- IMP <=> 1-(5'-Phosphoribosyl)-5-formamido-4-imidazolecarboxamide. IMP + H2O <=> 1-(5'-Phosphoribosyl)-5-formamido-4-imidazolecarboxamide (R01127, EC 3.5.4.10). Catalysed by phosphoribosylaminoimidazolecarboxamide formyltransferase / IMP cyclohydrolase: purH (MTVDSCj20_0961).
- IMP <=> Xanthosine 5'-phosphate. IMP + NAD+ + H2O <=> Xanthosine 5'-phosphate + NADH + H+ (R01130, EC 1.1.1.205). Catalysed by IMP dehydrogenase: guaB (MTVDSCj20_1063).
- Xanthosine 5'-phosphate <=> Xanthine. Xanthosine 5'-phosphate + Diphosphate <=> Xanthine + 5-Phospho-alpha-D-ribose 1-diphosphate (R02142, EC 2.4.2.22). Catalysed by xanthine phosphoribosyltransferase: MTVDSCj20_1351.
- Xanthosine 5'-phosphate <=> Xanthosine. Xanthosine 5'-phosphate + H2O <=> Xanthosine + Orthophosphate (R02719, EC 3.1.3.5). Catalysed by 5'/3'-nucleotidase: surE (MTVDSCj20_0266).
- L-Asparagine <=> L-Aspartate. L-Asparagine + H2O <=> L-Aspartate + Ammonia (R00485, EC 3.5.1.1). Catalysed by L-asparaginase: ansB (MTVDSCj20_0028).
- Sulfate <=> Adenylyl sulfate. ATP + Sulfate <=> Diphosphate + Adenylyl sulfate (R00529, EC 2.7.7.4). Catalysed by sulfate adenylyltransferase: sat (MTVDSCj20_1566).
- (S)-Lactate <=> Pyruvate. (S)-Lactate + NAD+ <=> Pyruvate + NADH + H+ (R00703, EC 1.1.1.27). Catalysed by L-lactate dehydrogenase: MTVDSCj20_1172.
- Ethanol <=> Acetaldehyde. Ethanol + NADP+ <=> Acetaldehyde + NADPH + H+ (R00746, EC 1.1.1.2). Catalysed by alcohol dehydrogenase (NADP+): MTVDSCj20_1508.
- 5-Phosphoribosylamine <=> 5-Phospho-alpha-D-ribose 1-diphosphate. 5-Phosphoribosylamine + Diphosphate + L-Glutamate <=> L-Glutamine + 5-Phospho-alpha-D-ribose 1-diphosphate + H2O (R01072, EC 2.4.2.14). Catalysed by amidophosphoribosyltransferase: purF (MTVDSCj20_0188).
- L-Leucine <=> 4-Methyl-2-oxopentanoate. L-Leucine + 2-Oxoglutarate <=> 4-Methyl-2-oxopentanoate + L-Glutamate (R01090, EC 2.6.1.42). Catalysed by branched-chain amino acid aminotransferase: ilvE.
- Apo-[acyl-carrier protein] <=> Acyl-carrier protein. CoA + Apo-[acyl-carrier protein] <=> Adenosine 3',5'-bisphosphate + Acyl-carrier protein (R01625, EC 2.7.8.7). Catalysed by holo-[acyl-carrier protein] synthase: acpS (MTVDSCj20_1385).
- N-Acetylornithine <=> N-Acetyl-L-glutamate 5-semialdehyde. N-Acetylornithine + 2-Oxoglutarate <=> N-Acetyl-L-glutamate 5-semialdehyde + L-Glutamate (R02283, EC 2.6.1.11). Catalysed by acetylornithine/N-succinyldiaminopimelate aminotransferase: argD (MTVDSCj20_0205).
- 5-Phosphoribosylamine <=> 5'-Phosphoribosylglycinamide. ATP + 5-Phosphoribosylamine + Glycine <=> ADP + Orthophosphate + 5'-Phosphoribosylglycinamide (R04144, EC 6.3.4.13). Catalysed by phosphoribosylamine---glycine ligase: purD (MTVDSCj20_1256).
- 5'-Phosphoribosylglycinamide <=> 5'-Phosphoribosyl-N-formylglycinamide. 10-Formyltetrahydrofolate + 5'-Phosphoribosylglycinamide <=> Tetrahydrofolate + 5'-Phosphoribosyl-N-formylglycinamide (R04325, EC 2.1.2.2). Catalysed by phosphoribosylglycinamide formyltransferase 1: purN (MTVDSCj20_0179).
- 5'-Phosphoribosyl-N-formylglycinamide <=> 2-(Formamido)-N1-(5'-phosphoribosyl)acetamidine. ATP + 5'-Phosphoribosyl-N-formylglycinamide + L-Glutamine + H2O <=> ADP + Orthophosphate + 2-(Formamido)-N1-(5'-phosphoribosyl)acetamidine + L-Glutamate (R04463, EC 6.3.5.3). Catalysed by phosphoribosylformylglycinamidine synthase subunit PurS: purS (MTVDSCj20_0533); phosphoribosylformylglycinamidine synthase subunit PurQ / glutaminase: purQ; phosphoribosylformylglycinamidine synthase subunit PurL: purL (MTVDSCj20_0963).
- 2-(Formamido)-N1-(5'-phosphoribosyl)acetamidine <=> Aminoimidazole ribotide. ATP + 2-(Formamido)-N1-(5'-phosphoribosyl)acetamidine <=> ADP + Orthophosphate + Aminoimidazole ribotide (R04208, EC 6.3.3.1). Catalysed by phosphoribosylformylglycinamidine cyclo-ligase: purM (MTVDSCj20_1489).
- 5-Carboxyamino-1-(5-phospho-D-ribosyl)imidazole <=> 1-(5-Phospho-D-ribosyl)-5-amino-4-imidazolecarboxylate (R07405, EC 5.4.99.18). Catalysed by 5-(carboxyamino)imidazole ribonucleotide mutase: purE (MTVDSCj20_0724).
- 1-(5-Phospho-D-ribosyl)-5-amino-4-imidazolecarboxylate <=> 1-(5'-Phosphoribosyl)-5-amino-4-(N-succinocarboxamide)-imidazole. ATP + 1-(5-Phospho-D-ribosyl)-5-amino-4-imidazolecarboxylate + L-Aspartate <=> ADP + Orthophosphate + 1-(5'-Phosphoribosyl)-5-amino-4-(N-succinocarboxamide)-imidazole (R04591, EC 6.3.2.6). Catalysed by phosphoribosylaminoimidazole-succinocarboxamide synthase: purC (MTVDSCj20_0532).
- 1-(5'-Phosphoribosyl)-5-amino-4-(N-succinocarboxamide)-imidazole <=> 1-(5'-Phosphoribosyl)-5-amino-4-imidazolecarboxamide. 1-(5'-Phosphoribosyl)-5-amino-4-(N-succinocarboxamide)-imidazole <=> Fumarate + 1-(5'-Phosphoribosyl)-5-amino-4-imidazolecarboxamide (R04559, EC 4.3.2.2). Catalysed by adenylosuccinate lyase: purB (MTVDSCj20_0022).
- 1-(5'-Phosphoribosyl)-5-amino-4-imidazolecarboxamide <=> 1-(5'-Phosphoribosyl)-5-formamido-4-imidazolecarboxamide. 10-Formyltetrahydrofolate + 1-(5'-Phosphoribosyl)-5-amino-4-imidazolecarboxamide <=> Tetrahydrofolate + 1-(5'-Phosphoribosyl)-5-formamido-4-imidazolecarboxamide (R04560, EC 2.1.2.3). Catalysed by phosphoribosylaminoimidazolecarboxamide formyltransferase / IMP cyclohydrolase: purH.
- 2-Octaprenyl-6-methoxy-1,4-benzoquinone <=> 2-Octaprenyl-3-methyl-6-methoxy-1,4-benzoquinone. 2-Octaprenyl-6-methoxy-1,4-benzoquinone + S-Adenosyl-L-methionine <=> 2-Octaprenyl-3-methyl-6-methoxy-1,4-benzoquinone + S-Adenosyl-L-homocysteine (R04990). Catalysed by demethylmenaquinone methyltransferase / 2-methoxy-6-polyprenyl-1,4-benzoquinol methylase: ubiE.
- UDP-glucose <=> D-Glucose 1-phosphate. UTP + D-Glucose 1-phosphate <=> Diphosphate + UDP-glucose (R00289, EC 2.7.7.9). Catalysed by UTP--glucose-1-phosphate uridylyltransferase: galU (MTVDSCj20_1496).

## Other genes on the map
- plsX (MTVDSCj20_0301): fatty acid / phospholipid synthesis protein [K03621; EC 2.3.1.274]
- aguB (MTVDSCj20_0956): N-carbamoylputrescine amidohydrolase (class 11 nitrilase) [K12251; EC 3.5.1.53]

Name of this pathway: Biosynthesis of secondary metabolites - Campylobacter jejuni subsp. jejuni MTVDSCj20
KEGG pathway cjv01110

## Modules complete in this genome
- Valine/isoleucine biosynthesis, pyruvate => valine / 2-oxobutanoate => isoleucine (M00019)
- Cysteine biosynthesis, serine => cysteine (M00021)
- Shikimate pathway, phosphoenolpyruvate + erythrose-4P => chorismate (M00022)
- Tryptophan biosynthesis, chorismate => tryptophan (M00023)
- Histidine biosynthesis, PRPP => histidine (M00026)
- Threonine biosynthesis, aspartate => homoserine => threonine (M00018)
- Heme biosynthesis, plants and bacteria, glutamate => heme (M00121)
- Leucine biosynthesis, 2-oxoisovalerate => 2-oxoisocaproate (M00432)

## Related pathways
- Glycolysis / Gluconeogenesis; Citrate cycle (TCA cycle); Pentose phosphate pathway; Ubiquinone and other terpenoid-quinone biosynthesis; Arginine biosynthesis; Purine metabolism; Alanine, aspartate and glutamate metabolism; Glycine, serine and threonine metabolism; Monobactam biosynthesis; Cysteine and methionine metabolism; Valine, leucine and isoleucine degradation; Valine, leucine and isoleucine biosynthesis; Lysine biosynthesis; Carbapenem biosynthesis; Histidine metabolism; Tryptophan metabolism; Phenylalanine, tyrosine and tryptophan biosynthesis; Novobiocin biosynthesis; Cyanoamino acid metabolism; Starch and sucrose metabolism; Streptomycin biosynthesis; Polyketide sugar unit biosynthesis; Acarbose and validamycin biosynthesis; Glycerophospholipid metabolism; alpha-Linolenic acid metabolism; Glyoxylate and dicarboxylate metabolism; Butanoate metabolism; Riboflavin metabolism; Pantothenate and CoA biosynthesis; Porphyrin metabolism; Terpenoid backbone biosynthesis; Biosynthesis of various plant secondary metabolites
